Cardiolipin Biosynthesis CL(16:1(9Z)/20:2(11Z,14Z)/20:3(11Z,14Z,17Z)/16:1(9Z)) (SMP0210694)

Organism: Homo sapiens
Category: Metabolite Pathway / Metabolic

Summary
Cardiolipin (CL) is an important component of the inner mitochondrial membrane where it constitutes about 20% of the total lipid composition. It is essential for the optimal function of numerous enzymes that are involved in mitochondrial energy metabolism (Wikipedia). Cardiolipin biosynthesis occurs mainly in the mitochondria, but there also exists an alternative synthesis route for CDP-diacylglycerol that takes place in the endoplasmic reticulum. This second route may supplement this pathway. All membrane-localized enzymes are coloured dark green in the image. First, dihydroxyacetone phosphate (or glycerone phosphate) from glycolysis is used by the cytosolic enzyme glycerol-3-phosphate dehydrogenase [NAD(+)] to synthesize sn-glycerol 3-phosphate. Second, the mitochondrial outer membrane enzyme glycerol-3-phosphate acyltransferase esterifies an acyl-group to the sn-1 position of sn-glycerol 3-phosphate to form 1-acyl-sn-glycerol 3-phosphate (lysophosphatidic acid or LPA). Third, the enzyme 1-acyl-sn-glycerol-3-phosphate acyltransferase converts LPA into phosphatidic acid (PA or 1,2-diacyl-sn-glycerol 3-phosphate) by esterifying an acyl-group to the sn-2 position of the glycerol backbone. PA is then transferred to the inner mitochondrial membrane to continue cardiolipin synthesis. Fourth, magnesium-dependent phosphatidate cytidylyltransferase catalyzes the conversion of PA into CDP-diacylglycerol. Fifth, CDP-diacylglycerol--glycerol-3-phosphate 3-phosphatidyltransferase synthesizes phosphatidylglycerophosphate (PGP). Sixth, phosphatidylglycerophosphatase and protein-tyrosine phosphatase dephosphorylates PGP to form phosphatidylglycerol (PG). Last, cardiolipin synthase catalyzes the synthesis of cardiolipin by transferring a phosphatidyl group from a second CDP-diacylglycerol to PG. It requires a divalent metal cation cofactor.

Proteins
Glycerol-3-phosphate dehydrogenase [NAD(+)], cytoplasmic (GPD1, P21695); 1-Acyl-sn-glycerol-3-phosphate acyltransferase epsilon (AGPAT5, Q9NUQ2); Phosphatidate cytidylyltransferase 2 (CDS2, O95674); CDP-diacylglycerol--glycerol-3-phosphate 3-phosphatidyltransferase, mitochondrial (PGS1, Q32NB8); Phosphatidylglycerophosphatase and protein-tyrosine phosphatase 1 (PTPMT1, Q8WUK0); Cardiolipin synthase (CRLS1, Q9UJA2); Glycerol-3-phosphate acyltransferase

Genes in the diagram
GPAM

Metabolites
Coenzyme A; Cytidine monophosphate; Cytidine triphosphate; Dihydroxyacetone phosphate; Eicosadienoyl-CoA; Glycerol 3-phosphate; Hydrogen Ion; LysoPA(16:1(9Z)/0:0); NAD; NADH; PA(16:1(9Z)/20:2(11Z,14Z)); PG(16:0/16:0); Phosphate; Pyrophosphate; Water

Reactions among these elements
1. Dihydroxyacetone phosphate + NADH => Glycerol 3-phosphate + NAD; enzyme: Glycerol-3-phosphate dehydrogenase [NAD(+)], cytoplasmic (GPD1)
2. LysoPA(16:1(9Z)/0:0) + Eicosadienoyl-CoA => Coenzyme A + PA(16:1(9Z)/20:2(11Z,14Z)); enzyme: 1-Acyl-sn-glycerol-3-phosphate acyltransferase epsilon

References
PMID 16678169, PMID 21173190, PMID 22409430, PMID 16460752, PMID 24549054, PMID 7772607, PMID 14702039, PMID 17974005